Thiamine metabolism in Staphylococcus aureus M0460
Subsystem of AGORA2 Staphylococcus aureus M0460, a genome-scale metabolic model of Staphylococcus aureus M0460, version 2.01. It holds 12 reactions and 9 genes.

reaction | equation | compartment | EC | gene rule | PMID
4-amino-5-hydroxymethyl-2-methylpyrimidine synthetase | 5-amino-1-(5-phospho-D-ribosyl)imidazole + H2O → 4-Amino-5-hydroxymethyl-2-methylpyrimidine + glycolaldehyde + 0.5 O2 + phosphate | cytosol | - | - | -
hydroxymethylpyrimidine kinase (ATP) | 4-Amino-5-hydroxymethyl-2-methylpyrimidine + ATP → 4-Amino-2-methyl-5-phosphomethylpyrimidine + ADP + H+ | cytosol | 2.7.1.49 | B965_RS12035 | -
phosphomethylpyrimidine kinase | 4-Amino-2-methyl-5-phosphomethylpyrimidine + ATP → 2-Methyl-4-amino-5-hydroxymethylpyrimidine diphosphate + ADP | cytosol | 2.7.4.7 | 1224932.3.1573_18.peg | -
thiamine-phosphate diphosphorylase | 2-Methyl-4-amino-5-hydroxymethylpyrimidine diphosphate + 4-Methyl-5-(2-phosphoethyl)-thiazole + H+ → Diphosphate + Thiamin monophosphate | cytosol | 2.5.1.3 | B965_RS12025 | -
Thiamin Phosphatase | H2O + Thiamin monophosphate → phosphate + Thiamin | cytosol | 3.1.3.1, 3.1.3.100, 3.1.3.2 | - | -
Thiamin Pyrophosphokinase (Ec 2.7.6.2) | ATP + Thiamin → AMP + H+ + Thiamine diphosphate | cytosol | 2.7.6.2 | B965_RS07360 | -
thiaminase | H2O + Thiamin → 4-Amino-5-hydroxymethyl-2-methylpyrimidine + 4-Methyl-5-(2-hydroxyethyl)-thiazole + H+ | cytosol | 3.5.99.2 | B965_RS12040 | -
hydroxyethylthiazole kinase | 4-Methyl-5-(2-hydroxyethyl)-thiazole + ATP → 4-Methyl-5-(2-phosphoethyl)-thiazole + ADP + H+ | cytosol | 2.7.1.50 | B965_RS12030 | -
Thiamine-phosphate diphosphorylase | 2-Methyl-4-amino-5-hydroxymethylpyrimidine diphosphate + 4-Methyl-5-[2-(phosphonooxy)ethyl]-1,3-thiazole-2-carboxylate + 2 H+ ⇌ CO2 + Diphosphate + Thiamin monophosphate | cytosol | - | 1224932.3.1571_5.peg | -
4-amino-2-methyl-5-phosphomethylpyrimidine synthetase | 5-amino-1-(5-phospho-D-ribosyl)imidazole + H2O + NAD+ → 4-Amino-2-methyl-5-phosphomethylpyrimidine + 2 Formate + 3 H+ + NADH | cytosol | - | - | -
tRNA uracil 4-sulfurtransferase | Adenylyl-[ThiS protein] + S-sulfanylcysteine-[IscS protein] + NADPH ⇌ AMP + HS-[IscS protein] + NADP+ + Thiocarboxy-[ThiS protein] | cytosol | - | 1224932.3.1147_21.peg | -
thiazole phosphate synthesis | ATP + L-cysteine + 1-deoxy-D-xylulose 5-phosphate + L-tyrosine → 4-Hydroxy-benzyl alcohol + 4-Methyl-5-(2-phosphoethyl)-thiazole + L-alanine + AMP + CO2 + H2O + H+ + Diphosphate | cytosol | - | B965_RS09325 and unknown genes | -